One subsystem of KBase model GCF_000009085.1, a genome-scale metabolic model of Campylobacter jejuni subsp. jejuni NCTC 11168 = ATCC 700819: 5 reactions and 1 gene.
The model file names no subsystems; reactions are grouped by the subsystem or pathway that their identifiers have in BiGG, VMH, KEGG or MetaCyc, so a group may be only a fragment of its pathway.

reaction | equation | compartment | EC | gene rule | PMID
dTTP:alpha-D-glucose-1-phosphate thymidylyltransferase | Glucose-1-phosphate + TTP -> PPi + dTDPglucose | cytosol | 2.7.7.24 | - | -
dTDPglucose 4,6-hydro-lyase | dTDPglucose -> H2O + dTDP-4-oxo-6-deoxy-D-glucose | cytosol | 4.2.1.46 | - | -
dTDP-4-dehydro-6-deoxy-D-glucose 3,5-epimerase | dTDP-4-oxo-6-deoxy-D-glucose <-> dTDP-4-oxo-L-rhamnose | cytosol | 5.1.3.13 | rfbC | -
dTDP-6-deoxy-L-mannose:NADP+ 4-oxidoreductase | NADPH + H+ + dTDP-4-oxo-L-rhamnose -> NADP + dTDP-rhamnose | cytosol | 1.1.1.133 | - | -
ATP:D-glucose 6-phosphotransferase | ATP + D-Glucose -> ADP + H+ + D-glucose-6-phosphate | cytosol | 2.7.1.1, 2.7.1.2 | - | -

Subsystem: Streptomycin biosynthesis